Cardiolipin Biosynthesis CL(15:0/18:2(9Z,12Z)/18:2(9Z,12Z)/18:3(9Z,12Z,15Z)) (SMP0098105, PW099128)

Organism: Drosophila melanogaster
Category: Metabolite Pathway / Metabolic

Description
Cardiolipin (CL) is an important component of the inner mitochondrial membrane where it constitutes about 20% of the total lipid composition. It is essential for the optimal function of numerous enzymes that are involved in mitochondrial energy metabolism (Wikipedia). Cardiolipin biosynthesis occurs mainly in the mitochondria, but there also exists an alternative synthesis route for CDP-diacylglycerol that takes place in the endoplasmic reticulum. This second route may supplement this pathway. All membrane-localized enzymes are coloured dark green in the image. First, dihydroxyacetone phosphate (or glycerone phosphate) from glycolysis is used by the cytosolic enzyme glycerol-3-phosphate dehydrogenase [NAD(+)] to synthesize sn-glycerol 3-phosphate. Second, the mitochondrial outer membrane enzyme glycerol-3-phosphate acyltransferase esterifies an acyl-group to the sn-1 position of sn-glycerol 3-phosphate to form 1-acyl-sn-glycerol 3-phosphate (lysophosphatidic acid or LPA). Third, the enzyme 1-acyl-sn-glycerol-3-phosphate acyltransferase converts LPA into phosphatidic acid (PA or 1,2-diacyl-sn-glycerol 3-phosphate) by esterifying an acyl-group to the sn-2 position of the glycerol backbone. PA is then transferred to the inner mitochondrial membrane to continue cardiolipin synthesis. Fourth, magnesium-dependent phosphatidate cytidylyltransferase catalyzes the conversion of PA into CDP-diacylglycerol. Fifth, CDP-diacylglycerol--glycerol-3-phosphate 3-phosphatidyltransferase synthesizes phosphatidylglycerophosphate (PGP). Sixth, phosphatidylglycerophosphatase and protein-tyrosine phosphatase dephosphorylates PGP to form phosphatidylglycerol (PG). Last, cardiolipin synthase catalyzes the synthesis of cardiolipin by transferring a phosphatidyl group from a second CDP-diacylglycerol to PG. It requires a divalent metal cation cofactor.

Steps
1. NADH + Dihydroxyacetone phosphate + Hydrogen Ion => NAD + Glycerol 3-phosphate; catalysed by Glycerol-3-phosphate dehydrogenase [NAD(+)], cytoplasmic (Gpdh)
2. Pentadecanoyl-CoA + Glycerol 3-phosphate => Coenzyme A + LPA(15:0/0:0); catalysed by BcDNA.GH07066 (mino)
3. Linoleoyl-CoA + LPA(15:0/0:0) => Coenzyme A + PA(15:0/18:2(9Z,12Z)); catalysed by 1-acyl-sn-glycerol-3-phosphate acyltransferase (Agpat1)
4. Transport: PA(15:0/18:2(9Z,12Z)) [Mitochondrial Outer Membrane] => PA(15:0/18:2(9Z,12Z)) [Mitochondrial Inner Membrane]
5. PA(15:0/18:2(9Z,12Z)) + Cytidine triphosphate => CDP-DG(15:0/18:2(9Z,12Z)) + Pyrophosphate; catalysed by Phosphatidate cytidylyltransferase (CdsA-RA); EC 2.7.7.41
6. CDP-DG(15:0/18:2(9Z,12Z)) + Glycerol 3-phosphate => Cytidine monophosphate + PGP(15:0/18:2(9Z,12Z)); catalysed by CDP-diacylglycerol--glycerol-3-phosphate 3-phosphatidyltransferase (PL D); EC 2.7.8.5
7. Water + PGP(15:0/18:2(9Z,12Z)) => PG(15:0/18:2(9Z,12Z)) + Phosphate; catalysed by Phosphatidylglycerophosphatase and protein-tyrosine phosphatase 1 (PTPMT1)
8. CDP-DG(18:2(9Z,12Z)/18:3(9Z,12Z,15Z)) + PG(15:0/18:2(9Z,12Z)) => Cytidine monophosphate + CL(15:0/18:2(9Z,12Z)/18:2(9Z,12Z)/18:3(9Z,12Z,15Z)); catalysed by Probable cardiolipin synthase (CMP-forming) (CLS)

Linked pathways
Glycolysis via Dihydroxyacetone phosphate

Proteins
Phosphatidate cytidylyltransferase (CdsA-RA, B6IDT4); BcDNA.GH07066 (mino, Q9Y137); 1-acyl-sn-glycerol-3-phosphate acyltransferase (Agpat1, Q9VYJ4); Glycerol-3-phosphate dehydrogenase [NAD(+)], cytoplasmic (Gpdh, Q9VML0); CDP-diacylglycerol--glycerol-3-phosphate 3-phosphatidyltransferase (PL D, Q9VE36); Phosphatidylglycerophosphatase and protein-tyrosine phosphatase 1 (PTPMT1, Q9VCI6); Probable cardiolipin synthase (CMP-forming) (CLS, Q9VBN4)

Metabolites
CDP-DG(15:0/18:2(9Z,12Z)); CDP-DG(18:2(9Z,12Z)/18:3(9Z,12Z,15Z)); CL(15:0/18:2(9Z,12Z)/18:2(9Z,12Z)/18:3(9Z,12Z,15Z)); Coenzyme A; Cytidine monophosphate; Cytidine triphosphate; Dihydroxyacetone phosphate; Glycerol 3-phosphate; Hydrogen Ion; LPA(15:0/0:0); Linoleoyl-CoA; NAD; NADH; PA(15:0/18:2(9Z,12Z)); PG(15:0/18:2(9Z,12Z)); PGP(15:0/18:2(9Z,12Z)); Pentadecanoyl-CoA; Phosphate; Pyrophosphate; Water

References
PMID 21676256, PMID 22409430, PMID 21985965, PMID 10731132, PMID 12537568, PMID 12537572